AGORA2 Bifidobacterium breve 12L: CoA synthesis
Organism: Bifidobacterium breve 12L
7 reactions and 6 genes.

1. acyl-carrier protein synthase, EC 2.7.8.7
   apoprotein + Coenzyme A => acyl carrier protein + proton + adenosine 3,5-bismonophosphate(4-)  (cytosol)
   Genes: B12L_RS01500
   MetaNetX MNXR81542

2. 2 dehydropantoate 2 reductase, EC 1.1.1.169
   2-Dehydropantoate + proton + Nicotinamide adenine dinucleotide phosphate - reduced <=> Nicotinamide adenine dinucleotide phosphate + (R)-Pantoate  (cytosol)
   Genes: B12L_RS00520 or B12L_RS00515
   MetaNetX MNXR1788

3. Pantothenate Kinase, EC 2.7.1.33
   ATP + (R)-Pantothenate => D-4-Phosphopantothenate + ADP + proton  (cytosol)
   Genes: B12L_RS02275
   Rhea 16376; KEGG R03018; MetaNetX MNXR103050

4. Phosphopantothenate-Cysteine Ligase, EC 6.3.2.-, 6.3.2.5
   D-4-Phosphopantothenate + ATP + L-cysteine => N-((R)-4-Phosphopantothenoyl)-L-cysteine + AMP + proton + Diphosphate  (cytosol)
   Rhea 25159; KEGG R04230; MetaNetX MNXR103120

5. Phosphopantothenoylcysteine Decarboxylase, EC 4.1.1.36
   N-((R)-4-Phosphopantothenoyl)-L-cysteine + proton => Carbon dioxide + Pantetheine 4-phosphate  (cytosol)
   Rhea 16796; KEGG R03269; MetaNetX MNXR103098

6. Phosphopantetheine Adenylyltransferase (Ec 2.7.7.3)
   ATP + proton + Pantetheine 4-phosphate => Dephospho-CoA + Diphosphate  (cytosol)
   Genes: B12L_RS01685
   MetaNetX MNXR4514

7. Dephospho Coenzyme A Kinase, EC 2.7.1.24
   ATP + Dephospho-CoA => ADP + Coenzyme A + proton  (cytosol)
   Genes: B12L_RS03405
   Rhea 18248; KEGG R00130; MetaNetX MNXR97762

Genes: B12L_RS01500, B12L_RS03405, B12L_RS00520, B12L_RS00515, B12L_RS02275, B12L_RS01685